Glutathione metabolism in Lactobacillus paracasei subsp paracasei Lpp120
Subsystem of AGORA2 Lactobacillus paracasei subsp paracasei Lpp120, a genome-scale metabolic model of Lactobacillus paracasei subsp paracasei Lpp120, version 2.01. It holds 8 reactions and 7 genes.
Reactions are grouped by the subsystem they have in other AGORA2 strains.

- L-cysteinylglycine + H2O -> L-cysteine + Glycine in the cytoplasm. Alanyl Aminopeptidase (Cys-Gly) (EC 3.4.11.1, 3.4.11.2, 3.4.11.23, 3.4.13.-, 3.4.13.18), encoded by LPP120_RS02610.
- ATP + L-cysteine + L-glutamate -> ADP + gamma-L-Glutamyl-L-cysteine + H+ + phosphate in the cytoplasm. Gamma-Glutamylcysteine Synthetase (EC 6.3.2.2), encoded by WP_003594293.1 or LPP120_RS10765.
- ATP + gamma-L-Glutamyl-L-cysteine + Glycine -> ADP + Reduced glutathione + H+ + phosphate in the cytoplasm. Glutathione Synthetase (EC 6.3.2.3), no gene assigned.
- 15(S)-HPETE(1-) + 2 Reduced glutathione <-> Oxidized glutathione + H2O + (15S)-15-Hydroxy-5,8,11-cis-13-trans-eicosatetraenoate in the cytoplasm. Glutathione: 15-HPETE oxidoreductase, encoded by WP_003564137.1.
- 2 Reduced glutathione + NADP+ <-> Oxidized glutathione + H+ + NADPH in the cytoplasm. glutathione disulfide reductase (EC 1.8.1.7), encoded by WP_016372197.1 or WP_016387660.1.
- 2 Reduced glutathione + Hydrogen peroxide -> Oxidized glutathione + 2 H2O in the cytoplasm. Glutathione Peroxidase (EC 1.11.1.9), encoded by WP_003564137.1 or WP_003564137.1.
- L-cysteinylglycine + L-glutamate -> Reduced glutathione + H2O in the cytoplasm. Gamma-glutamyltransferase (EC 2.3.2.2), no gene assigned.
- N1,N8-Bis(glutathionyl)spermidine + Hydroperoxide <-> H2O + ROH + Trypanothione disulfide in the cytoplasm. trypanothione:hydroperoxide oxidoreductase, encoded by WP_003567571.1.

Genes: LPP120_RS02610, WP_003594293.1, LPP120_RS10765, WP_003564137.1, WP_016372197.1, WP_016387660.1, WP_003567571.1